One subsystem of Model Exported from COBRA Toolbox (Apolinario8/UC_projeto), a genome-scale metabolic model of an organism or community that the file does not name: 6 reactions and 5 genes.
The model file names no subsystems; reactions are grouped by the subsystem or pathway that their identifiers have in BiGG, VMH, KEGG or MetaCyc, so a group may be only a fragment of its pathway.

1. citrate synthase, EC 2.3.3.1, 2.3.3.16, 2.3.3.3
   Acetyl-CoA + H2O + Oxaloacetate -> Citrate + CoA + H+  (cytoplasm)
   Genes: COBRAProtein740

2. aconitate hydratase, EC 4.2.1.3
   Citrate <-> Isocitrate  (cytoplasm)
   Genes: COBRAProtein737 or COBRAProtein736

3. citrate synthase, mitochondrial, EC 2.3.3.1, 2.3.3.16, 2.3.3.3
   Acetyl-CoA + H2O + Oxaloacetate -> Citrate + CoA + H+  (mitochondrion)
   Genes: COBRAProtein740

4. Aconitate hydratase, mitochondrial, EC 4.2.1.3
   Citrate <-> Isocitrate  (mitochondrion)
   Genes: COBRAProtein737 or COBRAProtein736

5. malate dehydrogenase, mitochondrial, EC 1.1.1.299, 1.1.1.37
   H+ + NADH + Oxaloacetate <-> L-Malate + NAD+  (mitochondrion)
   Genes: COBRAProtein744

6. fumarate hydratase, EC 4.2.1.2
   Fumarate + H2O <-> L-Malate  (mitochondrion)
   Genes: COBRAProtein630

Subsystem: Citric Acid Cycle